Pathway: RNA polymerase - Edwardsiella piscicida C07-087
KEGG pathway etc03020
Organism: Edwardsiella piscicida C07-087 (Prokaryotes > Bacteria > Enterobacteria > Edwardsiella)
Genes are placed on KEGG's reference pathway by orthology. The organism may not use every step.
Class: Genetic Information Processing > Transcription

Genes:
ETAC_00725: DNA-directed RNA polymerase subunit beta [K03043; EC 2.7.7.6]
ETAC_00730: DNA-directed RNA polymerase subunit beta' [K03046; EC 2.7.7.6]
ETAC_15280: DNA-directed RNA polymerase subunit alpha [K03040; EC 2.7.7.6]
ETAC_00145: DNA-directed RNA polymerase subunit omega [K03060; EC 2.7.7.6]
